phaeogem Ectocarpus sp3 FEMALE: Calvin-Benson-Bassham cycle
Organism: Ectocarpus
12 reactions and 48 genes.

1. 1,6-Diphosphofructose aldolase (F16ALDOLASE-RXN)
   β-D-fructofuranose 1,6-bisphosphate <-> D-glyceraldehyde 3-phosphate + glycerone phosphate  (cytosol)
   Genes: (Ecto_sp3_F_contig867_16842_1) or (Ecto_sp3_F_contig2166_6517_1) or (Ecto_sp3_F_contig11586_1333_1) or (Ecto_sp3_F_contig12620_2079_1) or (Ecto_sp3_F_contig4418_11493_1) or (Ecto_sp3_F_contig1212_1724_1) or (Ecto_sp3_F_contig8927_17096_1) or (Ecto_sp3_F_contig19240_5604_1 and Ecto_sp3_F_contig4418_11493_1) or (Ecto_sp3_F_contig19240_5604_1) or (Ecto_sp3_F_contig689_14975_1) or (Ecto_sp3_F_contig34278_9746_1) or (Ecto_sp3_F_contig34278_9746_1 and Ecto_sp3_F_contig2166_6517_1) or (Ecto_sp3_F_contig8587_16768_1)

2. Sedoheptulose 1,7-bisphosphate D-glyceraldehyde-3-phosphate-lyase (SEDOBISALDOL-RXN)
   D-sedoheptulose 1,7-bisphosphate <-> glycerone phosphate + D-erythrose 4-phosphate  (cytosol)
   Genes: (Ecto_sp3_F_contig19240_5604_1) or (Ecto_sp3_F_contig11586_1333_1) or (Ecto_sp3_F_contig8927_17096_1) or (Ecto_sp3_F_contig867_16842_1) or (Ecto_sp3_F_contig12620_2079_1) or (Ecto_sp3_F_contig689_14975_1) or (Ecto_sp3_F_contig8587_16768_1) or (Ecto_sp3_F_contig1212_1724_1) or (Ecto_sp3_F_contig2166_6517_1) or (Ecto_sp3_F_contig19240_5604_1 and Ecto_sp3_F_contig4418_11493_1) or (Ecto_sp3_F_contig34278_9746_1 and Ecto_sp3_F_contig2166_6517_1) or (Ecto_sp3_F_contig4418_11493_1) or (Ecto_sp3_F_contig34278_9746_1)

3. D-Glyceraldehyde-3-phosphate ketol-isomerase (TRIOSEPISOMERIZATION-RXN)
   D-glyceraldehyde 3-phosphate <-> glycerone phosphate  (cytosol)
   Genes: (Ecto_sp3_F_contig4281_11258_1) or (Ecto_sp3_F_contig5112_12660_1) or (Ecto_sp3_F_contig8314_16516_1) or (Ecto_sp3_F_contig50887_12619_1 and Ecto_sp3_F_contig191_5546_1 and Ecto_sp3_F_contig32180_9326_1 and Ecto_sp3_F_contig3331_9552_1 and Ecto_sp3_F_contig796_16134_1) or (Ecto_sp3_F_contig208_6220_1 and Ecto_sp3_F_contig2884_8557_1)

4. D-Fructose 6-phosphate:D-glyceraldehyde-3-phosphate glycolaldehyde transferase (2TRANSKETO-RXN)
   D-erythrose 4-phosphate + D-xylulose 5-phosphate <-> β-D-fructofuranose 6-phosphate + D-glyceraldehyde 3-phosphate  (cytosol)
   Genes: (Ecto_sp3_F_contig1972_5811_1) or (Ecto_sp3_F_contig16885_4558_1) or (Ecto_sp3_F_contig9155_17316_1) or (Ecto_sp3_F_contig8032_16210_1) or (Ecto_sp3_F_contig55897_13373_1 and Ecto_sp3_F_contig10470_480_1 and Ecto_sp3_F_contig10470_481_1)

5. Sedoheptulose-7-phosphate:D-glyceraldehyde-3-phosphate (1TRANSKETO-RXN)
   D-sedoheptulose 7-phosphate + D-glyceraldehyde 3-phosphate <-> D-ribose 5-phosphate + D-xylulose 5-phosphate  (cytosol)
   Genes: (Ecto_sp3_F_contig9155_17316_1) or (Ecto_sp3_F_contig16885_4558_1) or (Ecto_sp3_F_contig1972_5811_1) or (Ecto_sp3_F_contig8032_16210_1) or (Ecto_sp3_F_contig55897_13373_1 and Ecto_sp3_F_contig10470_480_1 and Ecto_sp3_F_contig10470_481_1)

6. D-Ribose-5-phosphate ketol-isomerase (RIB5PISOM-RXN)
   D-ribose 5-phosphate <-> D-ribulose 5-phosphate  (cytosol)
   Genes: (Ecto_sp3_F_contig4068_10900_1) or (Ecto_sp3_F_contig2657_7975_1)

7. ATP:D-ribulose-5-phosphate 1-phosphotransferase (PHOSPHORIBULOKINASE-RXN)
   D-ribulose 5-phosphate + ATP <-> H+ + D-ribulose-1,5-bisphosphate + ADP  (cytosol)
   Genes: Ecto_sp3_F_contig85_16683_1

8. D-Ribulose 1,5-bisphosphate carboxy-lyase (dimerizing) (RIBULOSE-BISPHOSPHATE-CARBOXYLASE-RXN)
   D-ribulose-1,5-bisphosphate + CO2 + H2O -> 2 3-phospho-D-glycerate + 2 H+  (cytosol)
   Genes: Ecto_sp3_F_contig3_8850_1

9. ATP:3-phospho-D-glycerate 1-phosphotransferase (PHOSGLYPHOS-RXN)
   3-phospho-D-glycerate + ATP <-> 3-phospho-D-glyceroyl phosphate + ADP  (cytosol)
   Genes: (Ecto_sp3_F_contig2884_8557_1) or (Ecto_sp3_F_contig12802_2202_1) or (Ecto_sp3_F_contig188_5424_1) or (Ecto_sp3_F_contig3331_9552_1) or (Ecto_sp3_F_contig188_5423_1) or (Ecto_sp3_F_contig208_6220_1) or (Ecto_sp3_F_contig558_13356_1) or (Ecto_sp3_F_contig3611_10096_1) or (Ecto_sp3_F_contig191_5546_1) or (Ecto_sp3_F_contig32180_9326_1) or (Ecto_sp3_F_contig208_6220_1 and Ecto_sp3_F_contig2884_8557_1) or (Ecto_sp3_F_contig50887_12619_1) or (Ecto_sp3_F_contig50887_12619_1 and Ecto_sp3_F_contig191_5546_1 and Ecto_sp3_F_contig32180_9326_1 and Ecto_sp3_F_contig3331_9552_1 and Ecto_sp3_F_contig796_16134_1) or (Ecto_sp3_F_contig188_5424_1 and Ecto_sp3_F_contig188_5423_1) or (Ecto_sp3_F_contig796_16134_1 and Ecto_sp3_F_contig191_5546_1)

10. D-Ribulose-5-phosphate 3-epimerase (RIBULP3EPIM-RXN)
   D-ribulose 5-phosphate <-> D-xylulose 5-phosphate  (cytosol)
   Genes: (Ecto_sp3_F_contig8966_17126_1) or (Ecto_sp3_F_contig9564_17663_1) or (Ecto_sp3_F_contig6276_14316_1)

11. D-fructose 1,6-diphosphatase (F16BDEPHOS-RXN)
   β-D-fructofuranose 1,6-bisphosphate + H2O -> β-D-fructofuranose 6-phosphate + phosphate  (cytosol)
   Genes: (Ecto_sp3_F_contig19898_5872_1) or (Ecto_sp3_F_contig1404_2976_1) or (Ecto_sp3_F_contig7967_16143_1) or (Ecto_sp3_F_contig1723_4722_1) or (Ecto_sp3_F_contig12021_1645_1) or (Ecto_sp3_F_contig11613_1363_1) or (Ecto_sp3_F_contig40562_10879_1) or (Ecto_sp3_F_contig7486_15629_1) or (Ecto_sp3_F_contig1723_4722_1 and Ecto_sp3_F_contig7967_16143_1 and Ecto_sp3_F_contig11613_1363_1 and Ecto_sp3_F_contig7486_15629_1)

12. Sedoheptulose 1,7-bisphosphate 1-phosphohydrolase (SEDOHEPTULOSE-BISPHOSPHATASE-RXN)
   H2O + D-sedoheptulose 1,7-bisphosphate -> D-sedoheptulose 7-phosphate + phosphate  (cytosol)
   Genes: Ecto_sp3_F_contig1404_2976_1